Cardiolipin Biosynthesis CL(11:0/i-18:0/22:0/i-24:0) (SMP0188626)

Organism: Homo sapiens
Category: Metabolite Pathway / Metabolic

Summary
Cardiolipin (CL) is an important component of the inner mitochondrial membrane where it constitutes about 20% of the total lipid composition. It is essential for the optimal function of numerous enzymes that are involved in mitochondrial energy metabolism (Wikipedia). Cardiolipin biosynthesis occurs mainly in the mitochondria, but there also exists an alternative synthesis route for CDP-diacylglycerol that takes place in the endoplasmic reticulum. This second route may supplement this pathway. All membrane-localized enzymes are coloured dark green in the image. First, dihydroxyacetone phosphate (or glycerone phosphate) from glycolysis is used by the cytosolic enzyme glycerol-3-phosphate dehydrogenase [NAD(+)] to synthesize sn-glycerol 3-phosphate. Second, the mitochondrial outer membrane enzyme glycerol-3-phosphate acyltransferase esterifies an acyl-group to the sn-1 position of sn-glycerol 3-phosphate to form 1-acyl-sn-glycerol 3-phosphate (lysophosphatidic acid or LPA). Third, the enzyme 1-acyl-sn-glycerol-3-phosphate acyltransferase converts LPA into phosphatidic acid (PA or 1,2-diacyl-sn-glycerol 3-phosphate) by esterifying an acyl-group to the sn-2 position of the glycerol backbone. PA is then transferred to the inner mitochondrial membrane to continue cardiolipin synthesis. Fourth, magnesium-dependent phosphatidate cytidylyltransferase catalyzes the conversion of PA into CDP-diacylglycerol. Fifth, CDP-diacylglycerol--glycerol-3-phosphate 3-phosphatidyltransferase synthesizes phosphatidylglycerophosphate (PGP). Sixth, phosphatidylglycerophosphatase and protein-tyrosine phosphatase dephosphorylates PGP to form phosphatidylglycerol (PG). Last, cardiolipin synthase catalyzes the synthesis of cardiolipin by transferring a phosphatidyl group from a second CDP-diacylglycerol to PG. It requires a divalent metal cation cofactor.

References
PMID 16678169, PMID 21173190, PMID 22409430, PMID 18238778, PMID 24549054, PMID 7772607, PMID 14702039, PMID 17974005